One subsystem of Erysipelotrichaceae bacterium 5_2_54FAA (cgj-tang/MAMBO_MCMC_run), a genome-scale metabolic model of Erysipelotrichaceae bacterium: 15 reactions and 5 genes.
The model file names no subsystems; reactions are grouped by the subsystem or pathway that their identifiers have in BiGG, VMH, KEGG or MetaCyc, so a group may be only a fragment of its pathway.

- L-alanyl-L-aspartate + H2O <=> L-alanine + L-aspartate(1-) in the cytosol. Hydrolysis of L-alanyl-L-aspartate (EC 3.4.11.23), encoded by 0000000.0.peg.1358 or 0000000.0.peg.1998 or 0000000.0.peg.2399 or 0000000.0.peg.2399 or 0000000.0.peg.2822 or 0000000.0.peg.66.
- L-alanyl-L-glutamine + H2O <=> L-alanine + L-glutamine in the cytosol. Hydrolysis of L-alanyl-L-glutamine (EC 3.4.11.23), encoded by 0000000.0.peg.1358 or 0000000.0.peg.1998 or 0000000.0.peg.2399 or 0000000.0.peg.2399 or 0000000.0.peg.2822 or 0000000.0.peg.66.
- L-alanyl-L-glutamate + H2O <=> L-alanine + L-glutamate(1-) in the cytosol. Hydrolysis of L-alanyl-L-glutamate (EC 3.4.11.23), encoded by 0000000.0.peg.1358 or 0000000.0.peg.1998 or 0000000.0.peg.2399 or 0000000.0.peg.2399 or 0000000.0.peg.2822 or 0000000.0.peg.66.
- L-alanylglycine + H2O <=> L-alanine + Glycine in the cytosol. Hydrolysis of L-alanylglycine (EC 3.4.11.23), encoded by 0000000.0.peg.1358 or 0000000.0.peg.1998 or 0000000.0.peg.2399 or 0000000.0.peg.2399 or 0000000.0.peg.2822 or 0000000.0.peg.66.
- L-alanyl-L-histidine + H2O <=> L-alanine + L-histidine in the cytosol. Hydrolysis of L-alanyl-L-histidine (EC 3.4.11.23), encoded by 0000000.0.peg.1358 or 0000000.0.peg.1998 or 0000000.0.peg.2399 or 0000000.0.peg.2399 or 0000000.0.peg.2822 or 0000000.0.peg.66.
- L-alanyl-L-leucine + H2O <=> L-alanine + L-leucine in the cytosol. Hydrolysis of L-alanyl-L-leucine (EC 3.4.11.23), encoded by 0000000.0.peg.1358 or 0000000.0.peg.1998 or 0000000.0.peg.2399 or 0000000.0.peg.2399 or 0000000.0.peg.2822 or 0000000.0.peg.66.
- L-alanyl-L-threonine + H2O <=> L-alanine + L-threonine in the cytosol. Hydrolysis of L-alanyl-L-threonine (EC 3.4.11.23), encoded by 0000000.0.peg.1358 or 0000000.0.peg.1998 or 0000000.0.peg.2399 or 0000000.0.peg.2399 or 0000000.0.peg.2822 or 0000000.0.peg.66.
- H2O + L-methionyl-L-alanine <=> L-alanine + L-methionine in the cytosol. Hydrolysis of L-methionyl-L-alanine (EC 3.4.11.23), encoded by 0000000.0.peg.1358 or 0000000.0.peg.1998 or 0000000.0.peg.2399 or 0000000.0.peg.2399 or 0000000.0.peg.2822 or 0000000.0.peg.66.
- Glycyl-L-methionine + H2O <=> Glycine + L-methionine in the cytosol. Hydrolysis of Glycyl-L-methionine (EC 3.4.11.23), encoded by 0000000.0.peg.1358 or 0000000.0.peg.1998 or 0000000.0.peg.2399 or 0000000.0.peg.2399 or 0000000.0.peg.2822 or 0000000.0.peg.66.
- Glycyl-L-asparagine + H2O <=> L-asparagine + Glycine in the cytosol. Hydrolysis of Glycyl-L-asparagine (EC 3.4.11.23), encoded by 0000000.0.peg.1358 or 0000000.0.peg.1998 or 0000000.0.peg.2399 or 0000000.0.peg.2399 or 0000000.0.peg.2822 or 0000000.0.peg.66.
- Glycyl-L-aspartate + H2O <=> L-aspartate(1-) + Glycine in the cytosol. Hydrolysis of Glycyl-L-aspartate (EC 3.4.11.23), encoded by 0000000.0.peg.1358 or 0000000.0.peg.1998 or 0000000.0.peg.2399 or 0000000.0.peg.2399 or 0000000.0.peg.2822 or 0000000.0.peg.66.
- Glycyl-L-glutamine + H2O <=> L-glutamine + Glycine in the cytosol. Hydrolysis of Glycyl-L-glutamine (EC 3.4.11.23), encoded by 0000000.0.peg.1358 or 0000000.0.peg.1998 or 0000000.0.peg.2399 or 0000000.0.peg.2399 or 0000000.0.peg.2822 or 0000000.0.peg.66.
- Glycyl-L-glutamate + H2O <=> L-glutamate(1-) + Glycine in the cytosol. Hydrolysis of Glycyl-L-glutamate (EC 3.4.11.23), encoded by 0000000.0.peg.1358 or 0000000.0.peg.1998 or 0000000.0.peg.2399 or 0000000.0.peg.2399 or 0000000.0.peg.2822 or 0000000.0.peg.66.
- Glycyl-L-tyrosine + H2O <=> Glycine + L-tyrosine in the cytosol. Hydrolysis of Glycyl-L-tyrosine (EC 3.4.11.23), encoded by 0000000.0.peg.1358 or 0000000.0.peg.1998 or 0000000.0.peg.2399 or 0000000.0.peg.2399 or 0000000.0.peg.2822 or 0000000.0.peg.66.
- Gly-Cys + H2O => L-cysteine + Glycine in the cytosol. Gly-Cys aminopeptidase, encoded by 0000000.0.peg.1358 or 0000000.0.peg.1998 or 0000000.0.peg.2399 or 0000000.0.peg.2399 or 0000000.0.peg.2822 or 0000000.0.peg.66.

Genes: 0000000.0.peg.1358, 0000000.0.peg.1998, 0000000.0.peg.2399, 0000000.0.peg.2822, 0000000.0.peg.66

Subsystem: Peptide metabolism